Nucleotide metabolism - Escherichia coli K-12 MG1655
KEGG pathway eco01232
Organism: Escherichia coli K-12 MG1655 (Prokaryotes > Bacteria > Enterobacteria > Escherichia)
Class: Pathway map

Deoxyribonucleotide biosynthesis, ADP/GDP/CDP/UDP => dATP/dGTP/dCTP/dUTP (module M00053, complete in this genome)
(1) ADP => dADP. dADP + Thioredoxin disulfide + H2O <=> Thioredoxin + ADP (R02017, EC 1.17.4.1). Catalysed by ribonucleoside-diphosphate reductase alpha chain: nrdA (b2234), nrdE (b2675); ribonucleoside-diphosphate reductase beta chain: nrdB (b2235), nrdF (b2676).
(2) dADP <=> dATP. ATP + dADP <=> ADP + dATP (R01137, EC 2.7.4.6). Catalysed by nucleoside-diphosphate kinase: ndk (b2518).
(3) New starting compound: GDP => dGDP. dGDP + Thioredoxin disulfide + H2O <=> GDP + Thioredoxin (R02019, EC 1.17.4.1). Catalysed by ribonucleoside-diphosphate reductase alpha chain: nrdA, nrdE; ribonucleoside-diphosphate reductase beta chain: nrdB, nrdF.
(4) dGDP <=> dGTP. ATP + dGDP <=> ADP + dGTP (R01857, EC 2.7.4.6). Catalysed by nucleoside-diphosphate kinase: ndk.
(5) New starting compound: CDP => dCDP. dCDP + Thioredoxin disulfide + H2O <=> Thioredoxin + CDP (R02024, EC 1.17.4.1). Catalysed by ribonucleoside-diphosphate reductase alpha chain: nrdA, nrdE; ribonucleoside-diphosphate reductase beta chain: nrdB, nrdF.
(6) dCDP <=> dCTP. ATP + dCDP <=> ADP + dCTP (R02326, EC 2.7.4.6). Catalysed by nucleoside-diphosphate kinase: ndk.
(7) New starting compound: UDP <=> dUDP. dUDP + Thioredoxin disulfide + H2O <=> Thioredoxin + UDP (R02018, EC 1.17.4.1). Catalysed by ribonucleoside-diphosphate reductase alpha chain: nrdA, nrdE; ribonucleoside-diphosphate reductase beta chain: nrdB, nrdF.
(8) dUDP <=> dUTP. ATP + dUDP <=> ADP + dUTP (R02331, EC 2.7.4.6). Catalysed by nucleoside-diphosphate kinase: ndk.

Pyrimidine deoxyribonucleotide biosynthesis, UDP => dTTP (module M00938, complete in this genome)
(1) UDP <=> dUDP. Reaction R02018 (nrdA, nrdE, nrdB, nrdF), as in step 7 of module M00053.
(2) dUDP <=> dUTP. Reaction R02331 (ndk), as in step 8 of module M00053.
(3) dUTP => dUMP. dUTP + H2O <=> dUMP + Diphosphate (R02100, EC 3.6.1.23). Catalysed by dUTP diphosphatase: dut (b3640).
(4) dUMP => dTMP. dUMP + 5,10-Methylenetetrahydrofolate <=> Dihydrofolate + dTMP (R02101, EC 2.1.1.45). Catalysed by thymidylate synthase: thyA (b2827).
(5) dTMP => dTDP. ATP + dTMP <=> ADP + dTDP (R02094, EC 2.7.4.9). Catalysed by dTMP kinase: tmk (b1098).
(6) dTDP <=> dTTP. ATP + dTDP <=> ADP + dTTP (R02093, EC 2.7.4.6). Catalysed by nucleoside-diphosphate kinase: ndk.

Guanine ribonucleotide biosynthesis, IMP => GDP,GTP (module M00050, complete in this genome)
(1) IMP => Xanthosine 5'-phosphate. IMP + NAD+ + H2O <=> Xanthosine 5'-phosphate + NADH + H+ (R01130, EC 1.1.1.205). Catalysed by IMP dehydrogenase: guaB (b2508).
(2) Xanthosine 5'-phosphate => GMP. ATP + Xanthosine 5'-phosphate + Ammonia <=> AMP + Diphosphate + GMP (R01230, EC 6.3.5.2). Catalysed by GMP synthase (glutamine-hydrolysing): guaA (b2507). Alternatively: ATP + Xanthosine 5'-phosphate + L-Glutamine + H2O <=> AMP + Diphosphate + GMP + L-Glutamate (R01231, EC 6.3.5.2). Catalysed by GMP synthase (glutamine-hydrolysing): guaA.
(3) GMP <=> GDP. ATP + GMP <=> ADP + GDP (R00332, EC 2.7.4.8). Catalysed by guanylate kinase: gmk (b3648).
(4) GDP <=> GTP. ATP + GDP <=> ADP + GTP (R00330, EC 2.7.4.6). Catalysed by nucleoside-diphosphate kinase: ndk.

Pyrimidine ribonucleotide biosynthesis, UMP => UDP/UTP,CDP/CTP (module M00052, complete in this genome)
(1) UMP <=> UDP. ATP + UMP <=> ADP + UDP (R00158, EC 2.7.4.22). Catalysed by uridylate kinase: pyrH (b0171).
(2) UDP <=> UTP. ATP + UDP <=> ADP + UTP (R00156, EC 2.7.4.6). Catalysed by nucleoside-diphosphate kinase: ndk.
(3) UTP => CTP. ATP + UTP + Ammonia <=> ADP + Orthophosphate + CTP (R00571, EC 6.3.4.2). Catalysed by CTP synthase: pyrG (b2780). Alternatively: ATP + UTP + L-Glutamine + H2O <=> ADP + Orthophosphate + CTP + L-Glutamate (R00573, EC 6.3.4.2). Catalysed by CTP synthase: pyrG.
(4) CTP <=> CDP. ATP + CDP <=> ADP + CTP (R00570, EC 2.7.4.6). Catalysed by nucleoside-diphosphate kinase: ndk.

Adenine ribonucleotide degradation, AMP => Urate (module M00958, complete in this genome)
(1) AMP => IMP. Reaction R00181. No gene is listed for this step.
(2) IMP => Inosine. IMP + H2O <=> Inosine + Orthophosphate (R01126, EC 3.1.3.5, 3.1.3.-). Catalysed by 5'-nucleotidase: umpH (b0675); 5'/3'-nucleotidase: umpG (b2744); 5'-nucleotidase / UDP-sugar diphosphatase: ushA (b0480); GMP/IMP 5'-nucleotidase: yrfG (b3399).
(3) From the substrate of step 1: AMP => Adenosine. AMP + H2O <=> Adenosine + Orthophosphate (R00183, EC 3.1.3.5). Catalysed by 5'-nucleotidase: umpH; 5'/3'-nucleotidase: umpG; 5'-nucleotidase / UDP-sugar diphosphatase: ushA.
(4) Adenosine => Inosine. Adenosine + H2O <=> Inosine + Ammonia (R01560, EC 3.5.4.4). Catalysed by adenosine deaminase: add (b1623); purine-nucleoside/S-methyl-5'-thioadenosine phosphorylase / adenosine deaminase: yfiH (b2593).
(5) Inosine <=> Hypoxanthine. Inosine + Orthophosphate <=> Hypoxanthine + alpha-D-Ribose 1-phosphate (R01863, EC 2.4.2.1). Catalysed by purine-nucleoside phosphorylase: xapA (b2407); purine-nucleoside phosphorylase: deoD (b4384); purine-nucleoside/S-methyl-5'-thioadenosine phosphorylase / adenosine deaminase: yfiH; purine/pyrimidine-nucleoside phosphorylase: ppnP (b0391).
(6) Hypoxanthine => Xanthine. Hypoxanthine + NAD+ + H2O <=> Xanthine + NADH + H+ (R01768, EC 1.17.1.4). Catalysed by xanthine dehydrogenase molybdenum-binding subunit: xdhA (b2866); xanthine dehydrogenase YagR molybdenum-binding subunit: paoC (b0284); xanthine dehydrogenase YagS FAD-binding subunit: paoB (b0285); xanthine dehydrogenase FAD-binding subunit: xdhB (b2867); xanthine dehydrogenase iron-sulfur-binding subunit: xdhC (b2868); xanthine dehydrogenase YagT iron-sulfur-binding subunit: paoA (b0286).
(7) Xanthine => Urate. Xanthine + NAD+ + H2O <=> Urate + NADH + H+ (R02103, EC 1.17.1.4). Catalysed by xanthine dehydrogenase molybdenum-binding subunit: xdhA; xanthine dehydrogenase YagR molybdenum-binding subunit: paoC; xanthine dehydrogenase YagS FAD-binding subunit: paoB; xanthine dehydrogenase FAD-binding subunit: xdhB; xanthine dehydrogenase iron-sulfur-binding subunit: xdhC; xanthine dehydrogenase YagT iron-sulfur-binding subunit: paoA.

Adenine ribonucleotide biosynthesis, IMP => ADP,ATP (module M00049, complete in this genome)
(1) IMP => N6-(1,2-Dicarboxyethyl)-AMP. GTP + IMP + L-Aspartate <=> GDP + Orthophosphate + N6-(1,2-Dicarboxyethyl)-AMP (R01135, EC 6.3.4.4). Catalysed by adenylosuccinate synthase: purA (b4177).
(2) N6-(1,2-Dicarboxyethyl)-AMP => AMP. N6-(1,2-Dicarboxyethyl)-AMP <=> Fumarate + AMP (R01083, EC 4.3.2.2). Catalysed by adenylosuccinate lyase: purB (b1131).
(3) AMP <=> ADP. ATP + AMP <=> 2 ADP (R00127, EC 2.7.4.3). Catalysed by adenylate kinase: adk (b0474).
(4) ADP <=> ATP. ATP + NDP <=> ADP + Nucleoside triphosphate (R00331, EC 2.7.4.6). Catalysed by nucleoside-diphosphate kinase: ndk.

Guanine ribonucleotide degradation, GMP => Urate (module M00959, complete in this genome)
(1) GMP => Guanosine. GMP + H2O <=> Guanosine + Orthophosphate (R01227, EC 3.1.3.5, 3.1.3.-). Catalysed by 5'-nucleotidase: umpH; 5'/3'-nucleotidase: umpG; 5'-nucleotidase / UDP-sugar diphosphatase: ushA; GMP/IMP 5'-nucleotidase: yrfG.
(2) Guanosine <=> Guanine. Guanosine + Orthophosphate <=> Guanine + alpha-D-Ribose 1-phosphate (R02147, EC 2.4.2.1). Catalysed by purine-nucleoside phosphorylase: xapA; purine-nucleoside phosphorylase: deoD; purine-nucleoside/S-methyl-5'-thioadenosine phosphorylase / adenosine deaminase: yfiH; purine/pyrimidine-nucleoside phosphorylase: ppnP.
(3) Guanine => Xanthine. Guanine + H2O <=> Xanthine + Ammonia (R01676, EC 3.5.4.3). Catalysed by guanine deaminase: guaD (b2883).
(4) Xanthine => Urate. Reaction R02103 (xdhA, paoC, paoB, xdhB, xdhC, paoA), as in step 7 of module M00958.

Further reactions
AMP => Adenine. AMP + H2O <=> Adenine + D-Ribose 5-phosphate (R00182, EC 3.2.2.4). Catalysed by AMP nucleosidase: amn (b1982); pyrimidine/purine-5'-nucleotide nucleosidase: ppnN (b2795).
Adenine <=> AMP. AMP + Diphosphate <=> Adenine + 5-Phospho-alpha-D-ribose 1-diphosphate (R00190, EC 2.4.2.7). Catalysed by adenine phosphoribosyltransferase: apt (b0469).
Adenine => Hypoxanthine. Adenine + H2O <=> Hypoxanthine + Ammonia (R01244, EC 3.5.4.2). Catalysed by adenine deaminase: adeD (b3665).
Hypoxanthine => IMP. IMP + Diphosphate <=> Hypoxanthine + 5-Phospho-alpha-D-ribose 1-diphosphate (R01132, EC 2.4.2.8). Catalysed by hypoxanthine phosphoribosyltransferase: hpt (b0125).
GMP => IMP. IMP + Ammonia + NADP+ <=> GMP + NADPH + H+ (R01134, EC 1.7.1.7). Catalysed by GMP reductase: guaC (b0104).
dGTP => Deoxyguanosine. dGTP + H2O <=> Deoxyguanosine + Triphosphate (R01856, EC 3.1.5.1). Catalysed by dGTPase: dgt (b0160).
dGMP => Deoxyguanosine. dGMP + H2O <=> Deoxyguanosine + Orthophosphate (R01968, EC 3.1.3.5, 3.1.3.89). Catalysed by 5'-nucleotidase: umpH; 5'/3'-nucleotidase: umpG; 5'-nucleotidase: yfdR (b2361); 5'-deoxynucleotidase: yfbR (b2291); 5'-nucleotidase / UDP-sugar diphosphatase: ushA.
Deoxyguanosine <=> Guanine. Deoxyguanosine + Orthophosphate <=> Guanine + 2-Deoxy-D-ribose 1-phosphate (R01969, EC 2.4.2.1). Catalysed by purine-nucleoside phosphorylase: xapA; purine-nucleoside phosphorylase: deoD.
Guanine => GMP. GMP + Diphosphate <=> Guanine + 5-Phospho-alpha-D-ribose 1-diphosphate (R01229, EC 2.4.2.22, 2.4.2.8). Catalysed by hypoxanthine phosphoribosyltransferase: hpt; xanthine phosphoribosyltransferase: gpt (b0238).
dGMP <=> dGDP. ATP + dGMP <=> ADP + dGDP (R02090, EC 2.7.4.8). Catalysed by guanylate kinase: gmk.
CMP => Cytosine. CMP + H2O <=> Cytosine + D-Ribose 5-phosphate (R00510, EC 3.2.2.10). Catalysed by pyrimidine/purine-5'-nucleotide nucleosidase: ppnN.
Cytosine => Uracil. Cytosine + H2O <=> Uracil + Ammonia (R00974, EC 3.5.4.1). Catalysed by cytosine/creatinine deaminase: codA (b0337).
Uracil => UMP. UMP + Diphosphate <=> Uracil + 5-Phospho-alpha-D-ribose 1-diphosphate (R00966, EC 2.4.2.9). Catalysed by uracil phosphoribosyltransferase: upp (b2498).
UMP => Uridine. UMP + H2O <=> Uridine + Orthophosphate (R00963, EC 3.1.3.5, 3.1.3.-). Catalysed by 5'-nucleotidase: umpH; 5'/3'-nucleotidase: umpG; pyrimidine 5'-nucleotidase: yjjG (b4374); 5'-nucleotidase / UDP-sugar diphosphatase: ushA.
Uridine => UMP. ATP + Uridine <=> ADP + UMP (R00964, EC 2.7.1.48). Catalysed by uridine kinase: udk (b2066).
UMP => Uracil. UMP + H2O <=> Uracil + D-Ribose 5-phosphate (R12955, EC 3.2.2.10). Catalysed by pyrimidine/purine-5'-nucleotide nucleosidase: ppnN.
Uridine => UMP. GTP + Uridine <=> GDP + UMP (R00968, EC 2.7.1.48). Catalysed by uridine kinase: udk.
Uridine => Uracil. Uridine + H2O <=> Uracil + D-Ribose (R01080, EC 3.2.2.8). Catalysed by pyrimidine-specific ribonucleoside hydrolase: rihA (b0651); ribosylpyrimidine nucleosidase: rihB (b2162); non-specific riboncleoside hydrolase: rihC (b0030).
Uridine <=> Uracil. Uridine + Orthophosphate <=> Uracil + alpha-D-Ribose 1-phosphate (R01876, EC 2.4.2.2, 2.4.2.3). Catalysed by uridine phosphorylase: udp (b3831); purine/pyrimidine-nucleoside phosphorylase: ppnP.
CMP => Cytidine. CMP + H2O <=> Cytidine + Orthophosphate (R00511, EC 3.1.3.5, 3.1.3.-). Catalysed by 5'-nucleotidase: umpH; 5'/3'-nucleotidase: umpG; pyrimidine 5'-nucleotidase: yjjG; 5'-nucleotidase / UDP-sugar diphosphatase: ushA.
Cytidine => CMP. ATP + Cytidine <=> ADP + CMP (R00513, EC 2.7.1.48). Catalysed by uridine kinase: udk.
CMP <=> CDP. ATP + CMP <=> ADP + CDP (R00512, EC 2.7.4.25). Catalysed by CMP/dCMP kinase: cmk (b0910).
Cytidine => CMP. GTP + Cytidine <=> GDP + CMP (R00517, EC 2.7.1.48). Catalysed by uridine kinase: udk.
Cytidine => Uridine. Cytidine + H2O <=> Uridine + Ammonia (R01878, EC 3.5.4.5). Catalysed by cytidine deaminase: cdd (b2143).
Cytidine => Cytosine. Cytidine + H2O <=> Cytosine + D-Ribose (R02137, EC 3.2.2.8). Catalysed by pyrimidine-specific ribonucleoside hydrolase: rihA; ribosylpyrimidine nucleosidase: rihB; non-specific riboncleoside hydrolase: rihC.
Cytidine <=> Cytosine. Cytidine + Orthophosphate <=> Cytosine + alpha-D-Ribose 1-phosphate (R02296, EC 2.4.2.2). Catalysed by purine/pyrimidine-nucleoside phosphorylase: ppnP.
dCTP => dCMP. dCTP + H2O <=> dCMP + Diphosphate (R01668, EC 3.6.1.65). Catalysed by (d)CTP diphosphatase: nudG (b1759).
dUMP => dUDP. ATP + dUMP <=> ADP + dUDP (R02098, EC 2.7.4.9). Catalysed by dTMP kinase: tmk.
dUMP => Deoxyuridine. dUMP + H2O <=> Deoxyuridine + Orthophosphate (R02102, EC 3.1.3.5, 3.1.3.89, 3.1.3.-). Catalysed by 5'-nucleotidase: umpH; 5'/3'-nucleotidase: umpG; 5'-nucleotidase: yfdR; 5'-deoxynucleotidase: yfbR; pyrimidine 5'-nucleotidase: yjjG; 5'-nucleotidase / UDP-sugar diphosphatase: ushA.
Deoxyuridine => dUMP. ATP + Deoxyuridine <=> ADP + dUMP (R02099, EC 2.7.1.21). Catalysed by thymidine kinase: tdk (b1238).
dCMP => Deoxycytidine. dCMP + H2O <=> Deoxycytidine + Orthophosphate (R01664, EC 3.1.3.5, 3.1.3.89, 3.1.3.-). Catalysed by 5'-nucleotidase: umpH; 5'/3'-nucleotidase: umpG; 5'-nucleotidase: yfdR; 5'-deoxynucleotidase: yfbR; pyrimidine 5'-nucleotidase: yjjG; 5'-nucleotidase / UDP-sugar diphosphatase: ushA.
dCMP <=> dCDP. ATP + dCMP <=> ADP + dCDP (R01665, EC 2.7.4.25). Catalysed by CMP/dCMP kinase: cmk.
Deoxycytidine => Deoxyuridine. Deoxycytidine + H2O <=> Deoxyuridine + Ammonia (R02485, EC 3.5.4.5). Catalysed by cytidine deaminase: cdd.
dCTP => dUTP. dCTP + H2O <=> dUTP + Ammonia (R02325, EC 3.5.4.13). Catalysed by dCTP deaminase: dcd (b2065).
dTMP => Thymidine. dTMP + H2O <=> Thymidine + Orthophosphate (R01569, EC 3.1.3.5, 3.1.3.89, 3.1.3.-). Catalysed by 5'-nucleotidase: umpH; 5'/3'-nucleotidase: umpG; 5'-nucleotidase: yfdR; 5'-deoxynucleotidase: yfbR; pyrimidine 5'-nucleotidase: yjjG; 5'-nucleotidase / UDP-sugar diphosphatase: ushA.
Thymidine => dTMP. ATP + Thymidine <=> ADP + dTMP (R01567, EC 2.7.1.21). Catalysed by thymidine kinase: tdk.
dTMP => Thymine. dTMP + H2O <=> Thymine + 2-Deoxy-D-ribose 1-phosphate (R12956, EC 3.2.2.10). Catalysed by pyrimidine/purine-5'-nucleotide nucleosidase: ppnN.
Thymidine <=> Thymine. Thymidine + Orthophosphate <=> Thymine + 2-Deoxy-D-ribose 1-phosphate (R01570, EC 2.4.2.2, 2.4.2.4). Catalysed by thymidine phosphorylase: deoA (b4382); purine/pyrimidine-nucleoside phosphorylase: ppnP.
dTTP => dTMP. dTTP + H2O <=> dTMP + Diphosphate (R11323, EC 3.6.1.9, 3.6.1.-). Catalysed by nucleoside triphosphate diphosphatase: mazG (b2781); nucleoside triphosphate pyrophosphatase: yhdE (b3248).
Inosine <=> IMP. ATP + Inosine <=> ADP + IMP (R01131, EC 2.7.1.73). Catalysed by inosine kinase: gsk (b0477).
Adenosine <=> Adenine. Adenosine + Orthophosphate <=> Adenine + alpha-D-Ribose 1-phosphate (R01561, EC 2.4.2.1). Catalysed by purine-nucleoside phosphorylase: xapA; purine-nucleoside phosphorylase: deoD; purine-nucleoside/S-methyl-5'-thioadenosine phosphorylase / adenosine deaminase: yfiH; purine/pyrimidine-nucleoside phosphorylase: ppnP.
Xanthine => Xanthosine 5'-phosphate. Xanthosine 5'-phosphate + Diphosphate <=> Xanthine + 5-Phospho-alpha-D-ribose 1-diphosphate (R02142, EC 2.4.2.22, 2.4.2.8). Catalysed by hypoxanthine phosphoribosyltransferase: hpt; xanthine phosphoribosyltransferase: gpt.
Xanthosine 5'-phosphate => Xanthosine. Xanthosine 5'-phosphate + H2O <=> Xanthosine + Orthophosphate (R02719, EC 3.1.3.5). Catalysed by 5'-nucleotidase: umpH; 5'/3'-nucleotidase: umpG; 5'-nucleotidase / UDP-sugar diphosphatase: ushA.
Xanthosine <=> Xanthine. Xanthosine + Orthophosphate <=> Xanthine + alpha-D-Ribose 1-phosphate (R02297, EC 2.4.2.1). Catalysed by purine-nucleoside phosphorylase: xapA; purine-nucleoside phosphorylase: deoD; purine/pyrimidine-nucleoside phosphorylase: ppnP.
ATP => AMP. ATP + H2O <=> AMP + Diphosphate (R00087, EC 3.6.1.9). Catalysed by nucleoside triphosphate diphosphatase: mazG.
ATP => dATP. ATP + Formate <=> dATP + CO2 + H2O (R11634, EC 1.1.98.6). Catalysed by ribonucleoside-triphosphate reductase (formate): nrdD (b4238).
GTP => GMP. GTP + H2O <=> GMP + Diphosphate (R00426, EC 3.6.1.9). Catalysed by nucleoside triphosphate diphosphatase: mazG.
GTP => dGTP. GTP + Formate <=> dGTP + CO2 + H2O (R11633, EC 1.1.98.6). Catalysed by ribonucleoside-triphosphate reductase (formate): nrdD.
UTP => UMP. UTP + H2O <=> UMP + Diphosphate (R00662, EC 3.6.1.9, 3.6.1.-). Catalysed by nucleoside triphosphate diphosphatase: mazG; nucleoside triphosphate pyrophosphatase: yhdE; UTP pyrophosphatase: ygjP (b3085).
UTP => dUTP. UTP + Formate <=> dUTP + CO2 + H2O (R11635, EC 1.1.98.6). Catalysed by ribonucleoside-triphosphate reductase (formate): nrdD.
CTP => CMP. CTP + H2O <=> CMP + Diphosphate (R00515, EC 3.6.1.65, 3.6.1.9, 3.6.1.-). Catalysed by nucleoside triphosphate diphosphatase: mazG; nucleoside triphosphate pyrophosphatase: yhdE; (d)CTP diphosphatase: nudG.
CTP => dCTP. CTP + Formate <=> dCTP + CO2 + H2O (R11636, EC 1.1.98.6). Catalysed by ribonucleoside-triphosphate reductase (formate): nrdD.
Guanosine <=> GMP. ATP + Guanosine <=> ADP + GMP (R01228, EC 2.7.1.73). Catalysed by inosine kinase: gsk.
XTP => Xanthosine 5'-phosphate. XTP + H2O <=> Xanthosine 5'-phosphate + Diphosphate (R02720, EC 3.6.1.66). Catalysed by XTP/dITP diphosphohydrolase: rdgB (b2954).
dIDP <=> dITP. ATP + dIDP <=> ADP + dITP (R03530, EC 2.7.4.6). Catalysed by nucleoside-diphosphate kinase: ndk.
dITP => 2'-Deoxyinosine 5'-phosphate. dITP + H2O <=> 2'-Deoxyinosine 5'-phosphate + Diphosphate (R03531, EC 3.6.1.66). Catalysed by XTP/dITP diphosphohydrolase: rdgB.
2'-Deoxyinosine 5'-phosphate => Deoxyinosine. 2'-Deoxyinosine 5'-phosphate + H2O <=> Deoxyinosine + Orthophosphate (R12958, EC 3.1.3.5, 3.1.3.89). Catalysed by 5'-nucleotidase: umpH; 5'/3'-nucleotidase: umpG; 5'-nucleotidase: yfdR; 5'-deoxynucleotidase: yfbR; 5'-nucleotidase / UDP-sugar diphosphatase: ushA.
Deoxyinosine <=> Hypoxanthine. Deoxyinosine + Orthophosphate <=> Hypoxanthine + 2-Deoxy-D-ribose 1-phosphate (R02748, EC 2.4.2.1). Catalysed by purine-nucleoside phosphorylase: xapA; purine-nucleoside phosphorylase: deoD.
XTP => XDP. XTP + H2O <=> XDP + Orthophosphate (R12589, EC 3.6.1.73). Catalysed by inosine/xanthosine triphosphatase: yjjX (b4394).
ITP => IDP. ITP + H2O <=> IDP + Orthophosphate (R00719, EC 3.6.1.73). Catalysed by inosine/xanthosine triphosphatase: yjjX.
IDP <=> ITP. ATP + IDP <=> ADP + ITP (R00722, EC 2.7.4.6). Catalysed by nucleoside-diphosphate kinase: ndk.
dAMP <=> dADP. ATP + dAMP <=> ADP + dADP (R01547, EC 2.7.4.3). Catalysed by adenylate kinase: adk.
dAMP => Deoxyadenosine. dAMP + H2O <=> Deoxyadenosine + Orthophosphate (R02088, EC 3.1.3.5, 3.1.3.89). Catalysed by 5'-nucleotidase: umpH; 5'/3'-nucleotidase: umpG; 5'-nucleotidase: yfdR; 5'-deoxynucleotidase: yfbR; 5'-nucleotidase / UDP-sugar diphosphatase: ushA.
Deoxyadenosine => Deoxyinosine. Deoxyadenosine + H2O <=> Deoxyinosine + Ammonia (R02556, EC 3.5.4.4). Catalysed by adenosine deaminase: add.
Deoxyadenosine <=> Adenine. Deoxyadenosine + Orthophosphate <=> Adenine + 2-Deoxy-D-ribose 1-phosphate (R02557, EC 2.4.2.1). Catalysed by purine-nucleoside phosphorylase: xapA; purine-nucleoside phosphorylase: deoD.

Modules complete in this genome
Adenine ribonucleotide biosynthesis, IMP => ADP,ATP (M00049)
Guanine ribonucleotide biosynthesis, IMP => GDP,GTP (M00050)
Pyrimidine ribonucleotide biosynthesis, UMP => UDP/UTP,CDP/CTP (M00052)
Deoxyribonucleotide biosynthesis, ADP/GDP/CDP/UDP => dATP/dGTP/dCTP/dUTP (M00053)
Pyrimidine deoxyribonucleotide biosynthesis, UDP => dTTP (M00938)
Guanine ribonucleotide degradation, GMP => Urate (M00959)
Adenine ribonucleotide degradation, AMP => Urate (M00958)
